iHN637_Glucose (FrekMown/chemocobra): genome-scale metabolic model of an organism or community that the file does not name
File iHN637_Glucose.json in the GitHub repository FrekMown/chemocobra.

The model has 785 reactions, 698 metabolites and 637 genes. Metabolites by compartment: cytosol 603, extracellular space 95.
The model file names no subsystems; reactions are grouped by the subsystem or pathway that their identifiers have in BiGG, VMH, KEGG or MetaCyc, so a group may be only a fragment of its pathway.

Subsystems (reactions, genes):
- Exchange and demand reactions: 95, 0
- Cell Envelope Biosynthesis: 85, 43
- Cofactor and Prosthetic Group Biosynthesis: 71, 62
- Nucleotide Salvage Pathway: 64, 35
- Transport: 61, 86
- Glycerophospholipid metabolism: 57, 11
- Alternate Carbon Metabolism: 31, 38
- Arginine and proline metabolism: 22, 24
- Purine and Pyrimidine Biosynthesis: 20, 21
- Transport, extracellular: 19, 17
- Tyrosine, Tryptophan, and Phenylalanine Metabolism: 19, 21
- Valine, leucine, and isoleucine metabolism: 15, 16
- Histidine metabolism: 15, 17
- Threonine and Lysine Metabolism: 14, 20
- Methionine Metabolism: 13, 10
- Glycolysis / Gluconeogenesis: 13, 19
- Vitamins and Cofactor Biosynthesis: 12, 10
- Pentose phosphate pathway: 9, 14
- Membrane Lipid Metabolism: 8, 8
- Citric Acid Cycle: 8, 17
- Folate Metabolism: 7, 12
- Pyruvate metabolism: 6, 13
- Alanine and Aspartate Metabolism: 6, 11
- Porphyrin and chlorophyll metabolism: 6, 7
- tRNA charging: 6, 6
- Butanoate metabolism: 5, 3
- Wood Ljungadhl Pathway: 5, 17
- Cysteine Metabolism: 5, 5
- Energy Metabolism: 5, 21
- Glycine and Serine Metabolism: 5, 13
- Amino Acid Metabolism: 5, 5
- Anaplerotic Reactions: 4, 6
- SOB reactions: 3, 3
- Nitrogen metabolism: 3, 13
- Nicotinate and nicotinamide metabolism: 3, 2
- Oxidative Phosphorylation: 3, 11
- Pyrimidine metabolism: 3, 3
- Glutamate metabolism: 3, 4
- Pentose and glucuronate interconversions: 2, 2
- Nucleotide Metabolism: 2, 2
- Sulfur metabolism: 2, 2
- Biomass and maintenance functions: 2, 0
- Folate biosynthesis: 2, 2
- Riboflavin metabolism: 2, 2
- Intracellular demand: 2, 0
- Fatty acid activation: 2, 1
- Teichoic acid biosynthesis: 2, 0
- NAD Metabolism: 2, 2
- Nitrate Reduction Pathway: 2, 6
- Central Metabolism: 2, 3
- Carbohydrate Metabolism: 1, 1
- IMP Biosynthesis: 1, 1
- Reactions with no subsystem: 1, 2
- Purine metabolism: 1, 2
- Peptidoglycan biosynthesis: 1, 4
- Phenylalanine, tyrosine and tryptophan biosynthesis: 1, 2
- Urea cycle/amino group metabolism: 1, 1
- Alanine, aspartate and glutamate metabolism: 1, 1
- Biotin metabolism: 1, 1
- Glyoxylate and dicarboxylate metabolism: 1, 2
- Glycerolipid metabolism: 1, 1
- Pyrimidine catabolism: 1, 1
- Fatty Acid Degradation: 1, 1
- Cholesterol metabolism: 1, 1
- Glycine, serine and threonine metabolism: 1, 5
- One carbon pool by folate: 1, 1
- Glyoxylate Metabolism: 1, 2
- Nitrite metabolism: 1, 2
- Citrate cycle (TCA cycle): 1, 1
- Methylglyoxal Metabolism: 1, 1
- TCA cycle: 1, 1
- Cofactor biosynthesis: Vitamin B12: 1, 1
- Fructose and mannose metabolism: 1, 1
- Selenoamino acid metabolism: 1, 2
- ROS Detoxification: 1, 1
- Thiamine metabolism: 1, 1
- Aminosugar metabolism: 1, 2

Biomass reaction Clostridium ljungdahlii biomass objective function (iAF1xxx) - WT - with 46.666 GAM estimate: 0.000223 10-Formyltetrahydrofolate [cytosol] + 0.000223 5-Methyltetrahydrofolate [cytosol] + 0.000279 Acetyl-CoA [cytosol] + 0.000223 Adenosylcobalamin [cytosol] + 0.385133 L-Alanine [cytosol] + 0.000223 S-Adenosyl-L-methionine [cytosol] + 0.221767 L-Arginine [cytosol] + 0.180728 L-Asparagine [cytosol] + 0.180728 L-Aspartate [cytosol] + 46.719 ATP [cytosol] + 2e-06 Biotin [cytosol] + 0.005098 Calcium [cytosol] + 0.000223 Chorismate [cytosol] + 0.005098 Chloride [cytosol] + 0.002669 Cardiolipin (tetratetradecanoyl, n-C14:0) [cytosol] + 0.008057 Cardiolipin (tetrahexadecanoyl, n-C16:0) [cytosol] + 0.011798 Cardiolipin (tetrahexadec-9-enoyl, n-C16:1) [cytosol] + 0.000471 Cardiolipin (tetraoctadec-11-enoyl, n-C18:1) [cytosol] + 0.000167 Coenzyme A [cytosol] + 2.5e-05 Co2+ [cytosol] + 0.040484 CTP [cytosol] + 0.000694 Copper [cytosol] + 0.068661 L-Cysteine [cytosol] + 0.029167 DATP [cytosol] + 0.013104 DCTP [cytosol] + 0.013104 DGTP [cytosol] + 0.029167 DTTP [cytosol] + 0.000223 Flavin adenine dinucleotide oxidized [cytosol] + 0.013822 Fe2+ [cytosol] + 0.197302 L-Glutamine [cytosol] + 0.197302 L-Glutamate [cytosol] + 0.459319 Glycine [cytosol] + 0.065225 GTP [cytosol] + 42.656 H2O [cytosol] + 0.071028 L-Histidine [cytosol] + 0.217821 L-Isoleucine [cytosol] + 0.191179 Potassium [cytosol] + 0.337781 L-Leucine [cytosol] + 0.257282 L-Lysine [cytosol] + 3.1e-05 Malonyl CoA [cytosol] + 0.115224 L-Methionine [cytosol] + 0.008496 Magnesium [cytosol] + 0.000223 5,10-Methylenetetrahydrofolate [cytosol] + 0.000677 Manganese [cytosol] + 7e-06 Molybdate [cytosol] + 0.006457 Two linked disacharide tetrapeptide murein units (uncrosslinked, middle of chain) [extracellular space] + 0.006538 Two disacharide linked murein units, tetrapeptide corsslinked tetrapeptide (A2pm->D-ala) (middle of chain) [extracellular space] + 0.000807 Three disacharide linked murein units (tetrapeptide crosslinked tetrapeptide (A2pm->D-ala) & tetrapeptide corsslinked tetrapeptide (A2pm->D-ala)) (middle of chain) [extracellular space] + 0.001787 Nicotinamide adenine dinucleotide [cytosol] + 4.5e-05 Nicotinamide adenine dinucleotide - reduced [cytosol] + 0.000112 Nicotinamide adenine dinucleotide phosphate [cytosol] + 0.000335 Nicotinamide adenine dinucleotide phosphate - reduced [cytosol] + 0.012745 Ammonium [cytosol] + 0.000316 Nickel [cytosol] + 0.040045 Phosphatidylethanolamine (ditetradecanoyl, n-C14:0) [cytosol] + 0.120861 Phosphatidylethanolamine (dihexadecanoyl, n-C16:0) [cytosol] + 0.176979 Phosphatidylethanolamine (dihexadec-9enoyl, n-C16:1) [cytosol] + 0.00707 Phosphatidylethanolamine (dioctadec-11-enoyl, n-C18:1) [cytosol] + 0.00961 Phosphatidylglycerol (ditetradecanoyl, n-C14:0) [cytosol] + 0.029005 Phosphatidylglycerol (dihexadecanoyl, n-C16:0) [cytosol] + 0.042474 Phosphatidylglycerol (dihexadec-9-enoyl, n-C16:1) [cytosol] + 0.001696 Phosphatidylglycerol (dioctadec-11-enoyl, n-C18:1) [cytosol] + 0.1389 L-Phenylalanine [cytosol] + 0.165733 L-Proline [cytosol] + 0.000223 Pyridoxal 5'-phosphate [cytosol] + 0.000223 Riboflavin [cytosol] + 0.161787 L-Serine [cytosol] + 0.004248 Sulfate [cytosol] + 0.015433 Glycerol teichoic acid (n=25), unlinked, D-ala (specific CL) [cytosol] + 0.000223 5,6,7,8-Tetrahydrofolate [cytosol] + 0.000223 Thiamine diphosphate [cytosol] + 0.190199 L-Threonine [cytosol] + 0.042617 L-Tryptophan [cytosol] + 0.103386 L-Tyrosine [cytosol] + 5.5e-05 Undecaprenyl diphosphate [cytosol] + 0.043698 UTP [cytosol] + 0.317261 L-Valine [cytosol] + 0.000333 Zinc [cytosol] => 46.666 ADP [cytosol] + 46.666 H+ [cytosol] + 46.6618 Phosphate [cytosol] + 0.286968 Diphosphate [cytosol]